Metabolic pathways - Brucella canis RM6/66 (part 5 of 7)
KEGG pathway bcar01100
Organism: Brucella canis RM6/66 (Prokaryotes > Bacteria > Alphaproteobacteria > Brucella)
Derived from the reference map by orthology, which does not show that the pathway is active here.

Further reactions
  4-Methylcatechol <=> 2-Hydroxy-5-methyl-cis,cis-muconic semialdehyde. 4-Methylcatechol + Oxygen <=> 2-Hydroxy-5-methyl-cis,cis-muconic semialdehyde (R05295, EC 1.13.11.2). Catalysed by catechol 2,3-dioxygenase: DK60_907.
  Pyruvate <=> Oxaloacetate. ATP + Pyruvate + HCO3- <=> ADP + Orthophosphate + Oxaloacetate (R00344, EC 6.4.1.1). Catalysed by pyruvate carboxylase: pyc (DK60_1775).
  (2S)-Ethylmalonyl-CoA <=> (2R)-Ethylmalonyl-CoA (R09979, EC 5.1.99.1). Catalysed by methylmalonyl-CoA/ethylmalonyl-CoA epimerase: mce.
  2-Oxoglutarate <=> L-Glutamate. L-Glutamate + NADP+ + H2O <=> 2-Oxoglutarate + Ammonia + NADPH + H+ (R00248, EC 1.4.1.13, 1.4.1.4). Catalysed by glutamate dehydrogenase (NADP+): gdhA (DK60_326); glutamate synthase (NADPH) large chain: DK60_2941; glutamate synthase (NADPH) small chain: gltD (DK60_2942).
  5'-Methylthioadenosine <=> 5-Methylthio-D-ribose. 5'-Methylthioadenosine + H2O <=> Adenine + 5-Methylthio-D-ribose (R01401, EC 3.2.2.9). Catalysed by adenosylhomocysteine nucleosidase: DK60_2086.
  5'-Methylthioadenosine <=> S-Methyl-5-thio-D-ribose 1-phosphate. 5'-Methylthioadenosine + Orthophosphate <=> Adenine + S-Methyl-5-thio-D-ribose 1-phosphate (R01402, EC 2.4.2.28). Catalysed by purine-nucleoside/S-methyl-5'-thioadenosine phosphorylase / adenosine deaminase: DK60_1546.
  Geranylgeranyl diphosphate <=> Prephytoene diphosphate. 2 Geranylgeranyl diphosphate <=> Diphosphate + Prephytoene diphosphate (R02065, EC 2.5.1.32). Catalysed by 15-cis-phytoene synthase: DK60_951.
  Prephytoene diphosphate <=> 15-cis-Phytoene. Prephytoene diphosphate <=> Diphosphate + 15-cis-Phytoene (R04218, EC 2.5.1.32). Catalysed by 15-cis-phytoene synthase: DK60_951.
  trans-Anhydromevalonate 5-phosphate <=> Isopentenyl phosphate. trans-Anhydromevalonate 5-phosphate <=> Isopentenyl phosphate + CO2 (R12895, EC 4.1.1.126). Catalysed by flavin prenyltransferase: DK60_3161.
  Phosphoenolpyruvate <=> Pyruvate. ATP + Pyruvate <=> ADP + Phosphoenolpyruvate (R00200, EC 2.7.1.40). Catalysed by pyruvate kinase: pyk (DK60_1750).
  (5S,6S)-6-Amino-5-hydroxycyclohexa-1,3-diene-1-carboxylate <=> (1R,6S)-6-Amino-5-oxocyclohex-2-ene-1-carboxylate (R09707, EC 5.3.3.17). Catalysed by trans-2,3-dihydro-3-hydroxyanthranilate isomerase: DK60_1407.
  5-Oxopentanoate <=> Glutarate. 5-Oxopentanoate + NAD+ + H2O <=> Glutarate + NADH + H+ (R02401, EC 1.2.1.20). Catalysed by succinate-semialdehyde dehydrogenase / glutarate-semialdehyde dehydrogenase: DK60_1654, DK60_2125, DK60_2757.
  (S)-2-Hydroxyglutarate <=> 2-Oxoglutarate. (S)-2-Hydroxyglutarate + Quinone <=> 2-Oxoglutarate + Hydroquinone (R12217, EC 1.1.5.13). Catalysed by (S)-2-hydroxyglutarate dehydrogenase: DK60_2693.
  Glutarate <=> Glutaryl-CoA. Glutarate + Succinyl-CoA <=> Glutaryl-CoA + Succinate (R13035, EC 2.8.3.-). Catalysed by glutaryl-CoA transferase: DK60_1138, DK60_3100.
  Glutaryl-CoA <=> Crotonoyl-CoA. Glutaryl-CoA + Electron-transferring flavoprotein <=> Crotonoyl-CoA + Reduced electron-transferring flavoprotein + CO2 (R02488, EC 1.3.8.6). Catalysed by glutaryl-CoA dehydrogenase: DK60_1139.
  Chorismate <=> Isochorismate (R01717, EC 5.4.4.2). Catalysed by isochorismate synthase: DK60_2905, DK60_2906.
  D-Lysine <=> 6-Amino-2-oxohexanoate (R13034). Catalysed by D-lysine oxidase: DK60_2337.
  Delta1-Piperideine-2-carboxylate <=> L-Pipecolate. L-Pipecolate + NADP+ <=> Delta1-Piperideine-2-carboxylate + NADPH + H+ (R02203, EC 1.5.1.21). Catalysed by delta1-piperideine-2-carboxylate reductase: DK60_3115.
  L-Pipecolate <=> (S)-2,3,4,5-Tetrahydropyridine-2-carboxylate. (S)-2,3,4,5-Tetrahydropyridine-2-carboxylate <=> L-Pipecolate (R08414). Catalysed by L-pipecolate oxidase: DK60_2595.
  L-2-Aminoadipate 6-semialdehyde <=> L-2-Aminoadipate (R13037). Catalysed by L-aminoadipate-semialdehyde dehydrogenase: DK60_2599.
  Hydroxypyruvate <=> D-Glycerate. D-Glycerate + NAD+ <=> Hydroxypyruvate + NADH + H+ (R01388, EC 1.1.1.26, 1.1.1.81). Catalysed by glyoxylate reductase: DK60_105; glyoxylate/hydroxypyruvate reductase: DK60_118.
  D-Glycerate <=> 2-Phospho-D-glycerate. D-Glycerate + ATP <=> 2-Phospho-D-glycerate + ADP (R08572, EC 2.7.1.165). Catalysed by glycerate 2-kinase: DK60_448.
  2-Phosphoglycolate <=> Glycolate. 2-Phosphoglycolate + H2O <=> Glycolate + Orthophosphate (R01334, EC 3.1.3.18). Catalysed by phosphoglycolate phosphatase: DK60_1055, gph (DK60_1061), DK60_387.
  Glycolate + Oxygen <=> Glyoxylate + Hydrogen peroxide (R00475, EC 1.1.3.15). Catalysed by glycolate dehydrogenase FAD-linked subunit: DK60_3054; glycolate dehydrogenase FAD-binding subunit: DK60_3055; glycolate dehydrogenase iron-sulfur subunit: DK60_3056.
  Hydroxypyruvate <=> D-Glycerate. D-Glycerate + NADP+ <=> Hydroxypyruvate + NADPH + H+ (R01392, EC 1.1.1.79, 1.1.1.81). Catalysed by glyoxylate/hydroxypyruvate reductase: DK60_118.
  D-Ribulose 1-phosphate <=> Glycerone phosphate. D-Ribulose 1-phosphate <=> Glycerone phosphate + Glycolaldehyde (R12696, EC 4.1.2.17). Catalysed by L-fuculose-phosphate aldolase: DK60_2791.
  1-Deoxy-D-xylulose 5-phosphate + Iminoglycine + Thiocarboxy-[sulfur-carrier protein] <=> 2-[(2R,5Z)-2-Carboxy-4-methylthiazol-5(2H)-ylidene]ethyl phosphate. 1-Deoxy-D-xylulose 5-phosphate + Iminoglycine + Thiocarboxy-[sulfur-carrier protein] <=> 2-[(2R,5Z)-2-Carboxy-4-methylthiazol-5(2H)-ylidene]ethyl phosphate + Sulfur-carrier protein + 2 H2O (R10247, EC 2.8.1.10). Catalysed by thiazole synthase: DK60_314.
  4-Amino-5-hydroxymethyl-2-methylpyrimidine diphosphate + 2-(2-Carboxy-4-methylthiazol-5-yl)ethyl phosphate <=> Thiamin monophosphate. 4-Amino-5-hydroxymethyl-2-methylpyrimidine diphosphate + 2-(2-Carboxy-4-methylthiazol-5-yl)ethyl phosphate <=> Thiamin monophosphate + Diphosphate + CO2 (R10712, EC 2.5.1.3). Catalysed by thiamine-phosphate pyrophosphorylase: DK60_1714, thiE.
  Demethylmenaquinol <=> Menaquinol. Demethylmenaquinol + S-Adenosyl-L-methionine <=> Menaquinol + S-Adenosyl-L-homocysteine (R09736, EC 2.1.1.163). Catalysed by demethylmenaquinone methyltransferase / 2-methoxy-6-polyprenyl-1,4-benzoquinol methylase: DK60_2748.
  2-Polyprenyl-6-methoxyphenol <=> 2-Methoxy-6-all-trans-polyprenyl-1,4-benzoquinol. 2-Polyprenyl-6-methoxyphenol + Oxygen <=> 2-Methoxy-6-all-trans-polyprenyl-1,4-benzoquinol + H2O (R12658, EC 1.14.13.-). Catalysed by 2-octaprenyl-6-methoxyphenol hydroxylase: DK60_1885, DK60_2284.
  D-Xylulose <=> D-Xylulose 5-phosphate. ATP + D-Xylulose <=> ADP + D-Xylulose 5-phosphate (R01639, EC 2.7.1.17). Catalysed by xylulokinase: xylB (DK60_626).
  trans-Cinnamate <=> cis-3-(3-Carboxyethenyl)-3,5-cyclohexadiene-1,2-diol. trans-Cinnamate + Oxygen + NADH + H+ <=> cis-3-(3-Carboxyethenyl)-3,5-cyclohexadiene-1,2-diol + NAD+ (R06783, EC 1.14.12.19). Catalysed by 3-phenylpropionate/trans-cinnamate dioxygenase ferredoxin reductase component: thcD (DK60_2428).
  5-Carboxy-2-pentenoyl-CoA <=> (3S)-3-Hydroxyadipyl-CoA. 5-Carboxy-2-pentenoyl-CoA + H2O <=> (3S)-3-Hydroxyadipyl-CoA (R06942, EC 4.2.1.17). Catalysed by enoyl-CoA hydratase: DK60_112, DK60_2768, DK60_3097; 3-hydroxyacyl-CoA dehydrogenase / enoyl-CoA hydratase / 3-hydroxybutyryl-CoA epimerase: DK60_2488.
  (3S)-3-Hydroxyadipyl-CoA <=> 3-Oxoadipyl-CoA. (3S)-3-Hydroxyadipyl-CoA + NAD+ <=> 3-Oxoadipyl-CoA + NADH + H+ (R06941, EC 1.1.1.157, 1.1.1.35). Catalysed by 3-hydroxybutyryl-CoA dehydrogenase: DK60_1946, DK60_2767, DK60_3098; 3-hydroxyacyl-CoA dehydrogenase / enoyl-CoA hydratase / 3-hydroxybutyryl-CoA epimerase: DK60_2488.
  Coproporphyrin III <=> Fe-coproporphyrin III. Fe-coproporphyrin III + 2 H+ <=> Coproporphyrin III + Fe2+ (R11329, EC 4.99.1.9). Catalysed by protoporphyrin/coproporphyrin ferrochelatase: hemH.
  Nicotinate D-ribonucleotide <=> Deamino-NAD+. ATP + Nicotinate D-ribonucleotide <=> Diphosphate + Deamino-NAD+ (R03005, EC 2.7.7.18). Catalysed by nicotinate-nucleotide adenylyltransferase: nadD (DK60_1832).
  Deamino-NAD+ <=> NAD+. ATP + Deamino-NAD+ + Ammonia <=> AMP + Diphosphate + NAD+ (R00189, EC 6.3.1.5). Catalysed by NAD+ synthase: nadE (DK60_1067).
  Glycine <=> Iminoglycine. Glycine + Oxygen <=> Iminoglycine + Hydrogen peroxide (R07463, EC 1.4.3.19). Catalysed by glycine oxidase: thiO (DK60_316).
  Oxaloacetate <=> L-Aspartate. L-Aspartate + 2-Oxoglutarate <=> Oxaloacetate + L-Glutamate (R00355, EC 2.6.1.1). Catalysed by aspartate aminotransferase: DK60_1519.
  Glycine <=> 5-Aminolevulinate. Succinyl-CoA + Glycine <=> 5-Aminolevulinate + CoA + CO2 (R00830, EC 2.3.1.37). Catalysed by 5-aminolevulinate synthase: hemA (DK60_415).
  Sirohydrochlorin <=> Siroheme. Siroheme + 2 H+ <=> Fe2+ + Sirohydrochlorin (R02864, EC 4.99.1.4). Catalysed by uroporphyrin-III C-methyltransferase / precorrin-2 dehydrogenase / sirohydrochlorin ferrochelatase: cobA.
  Anthraniloyl-CoA <=> 2-Methylquinolin-4-ol. Anthraniloyl-CoA + 2 Malonyl-CoA <=> 2-Methylquinolin-4-ol + 3 CO2 + 3 CoA (R12049, EC 2.3.1.-). Catalysed by acyl carrier protein: acpP (DK60_543).
  Indoleglycerol phosphate <=> Indole. Indoleglycerol phosphate <=> Indole + D-Glyceraldehyde 3-phosphate (R02340, EC 4.2.1.20). Catalysed by tryptophan synthase alpha chain: trpA; tryptophan synthase beta chain: trpB.
  Acetate <=> Acetyl phosphate. ATP + Acetate <=> ADP + Acetyl phosphate (R00315, EC 2.7.2.1). Catalysed by acetate kinase: ackA (DK60_2111).
  Acetate <=> Acetyl-CoA. ATP + Acetate + CoA <=> AMP + Diphosphate + Acetyl-CoA (R00235, EC 6.2.1.1). Catalysed by acetyl-CoA synthetase: acs (DK60_1802), DK60_2177.
  5,10-Methylenetetrahydrofolate <=> 5-Methyltetrahydrofolate. 5-Methyltetrahydrofolate + NAD+ <=> 5,10-Methylenetetrahydrofolate + NADH + H+ (R07168, EC 1.5.1.54). Catalysed by methylenetetrahydrofolate reductase (NADH): metF (DK60_1479).
  Thiamin monophosphate <=> Thiamine. Thiamin monophosphate + H2O <=> Thiamine + Orthophosphate (R02135, EC 3.1.3.1). Catalysed by alkaline phosphatase: phoA.
  Thiamine <=> Thiamin diphosphate. ATP + Thiamine <=> AMP + Thiamin diphosphate (R00619, EC 2.7.6.2). Catalysed by thiamine pyrophosphokinase: DK60_1756.
  2-trans,6-trans-Farnesal <=> Farnesoic acid. 2-trans,6-trans-Farnesal + NAD+ + H2O <=> Farnesoic acid + NADH + H+ (R08146, EC 1.2.1.3). Catalysed by aldehyde dehydrogenase (NAD+): aldA, DK60_2702.
  5-Hydroxyisourate <=> 5-Hydroxy-2-oxo-4-ureido-2,5-dihydro-1H-imidazole-5-carboxylate. 5-Hydroxyisourate + H2O <=> 5-Hydroxy-2-oxo-4-ureido-2,5-dihydro-1H-imidazole-5-carboxylate (R06601, EC 3.5.2.17). Catalysed by 5-hydroxyisourate hydrolase: uraH (DK60_590).
  (S)-Allantoin <=> Allantoate. (S)-Allantoin + H2O <=> Allantoate (R02425, EC 3.5.2.5). Catalysed by allantoinase: uraD (DK60_439).
  L-Threonine <=> 2-Oxobutanoate. L-Threonine <=> 2-Oxobutanoate + Ammonia (R00996, EC 4.3.1.19). Catalysed by threonine dehydratase: ilvA.
  S-Adenosyl-L-homocysteine <=> S-Ribosyl-L-homocysteine. S-Adenosyl-L-homocysteine + H2O <=> S-Ribosyl-L-homocysteine + Adenine (R00194, EC 3.2.2.9). Catalysed by adenosylhomocysteine nucleosidase: DK60_2086.
  7,8-Dihydroneopterin 3'-triphosphate <=> 6-Pyruvoyltetrahydropterin. 7,8-Dihydroneopterin 3'-triphosphate <=> 6-Pyruvoyltetrahydropterin + Triphosphate (R04286, EC 4.2.3.12). Catalysed by 6-pyruvoyltetrahydropterin/6-carboxytetrahydropterin synthase: queD.
  N-Acetyl-D-mannosamine <=> N-Acetyl-D-mannosamine 6-phosphate. ATP + N-Acetyl-D-mannosamine <=> ADP + N-Acetyl-D-mannosamine 6-phosphate (R02705, EC 2.7.1.60). Catalysed by N-acetylmannosamine-6-phosphate 2-epimerase / N-acetylmannosamine kinase: DK60_2138.
  Ammonia <=> L-Glutamine. ATP + L-Glutamate + Ammonia <=> ADP + Orthophosphate + L-Glutamine (R00253, EC 6.3.1.2). Catalysed by glutamine synthetase: glnA (DK60_1057), DK60_2431, DK60_2461.
  (2R)-3-Sulfolactate <=> 3-Sulfopyruvate. (2R)-3-Sulfolactate + NAD+ <=> 3-Sulfopyruvate + NADH + H+ (R07136, EC 1.1.1.37). Catalysed by malate dehydrogenase: mdh.
  L-Tyrosine <=> 3-(4-Hydroxyphenyl)pyruvate. L-Tyrosine + 2-Oxoglutarate <=> 3-(4-Hydroxyphenyl)pyruvate + L-Glutamate (R00734, EC 2.6.1.1, 2.6.1.9). Catalysed by aspartate aminotransferase: DK60_1519; histidinol-phosphate aminotransferase: hisC, DK60_710.
  Propanoyl-CoA <=> Propenoyl-CoA. Electron-transferring flavoprotein + Propanoyl-CoA <=> Reduced electron-transferring flavoprotein + Propenoyl-CoA (R04432, EC 1.3.8.1). Catalysed by butyryl-CoA dehydrogenase: DK60_2173.
  3-Oxopropanoate <=> Acetyl-CoA. 3-Oxopropanoate + CoA + NAD+ <=> Acetyl-CoA + CO2 + NADH + H+ (R00705, EC 1.2.1.18, 1.2.1.27). Catalysed by malonate-semialdehyde dehydrogenase (acetylating) / methylmalonate-semialdehyde dehydrogenase: mmsA (DK60_1821).
  3-Oxopropanoate <=> Acetyl-CoA. 3-Oxopropanoate + CoA + NADP+ <=> Acetyl-CoA + CO2 + NADPH + H+ (R00706, EC 1.2.1.18). Catalysed by malonate-semialdehyde dehydrogenase (acetylating) / methylmalonate-semialdehyde dehydrogenase: mmsA.
  2-Hydroxy-5-carboxymethylmuconate semialdehyde <=> 5-Carboxymethyl-2-hydroxymuconate. 2-Hydroxy-5-carboxymethylmuconate semialdehyde + NAD+ + H2O <=> 5-Carboxymethyl-2-hydroxymuconate + NADH + H+ (R04418, EC 1.2.1.60). Catalysed by 5-carboxymethyl-2-hydroxymuconic-semialdehyde dehydrogenase: hpaE (DK60_2846).
  5-Carboxymethyl-2-hydroxymuconate <=> 5-Carboxy-2-oxohept-3-enedioate (R04379, EC 5.3.3.10). Catalysed by 5-carboxymethyl-2-hydroxymuconate isomerase: DK60_2847.
  D-Galacturonate <=> D-Tagaturonate (R01983, EC 5.3.1.12). Catalysed by glucuronate isomerase: uxaC.
  Acetoacetate <=> (R)-3-Hydroxybutanoate. (R)-3-Hydroxybutanoate + NAD+ <=> Acetoacetate + NADH + H+ (R01361, EC 1.1.1.30). Catalysed by 3-hydroxybutyrate dehydrogenase: DK60_1773.
  1-Dephospho-KDO2-lipid A <=> 1-PEtN-KDO2-lipid A. Phosphatidylethanolamine + 1-Dephospho-KDO2-lipid A <=> Diacylglycerol + 1-PEtN-KDO2-lipid A (R12202, EC 2.7.8.43). Catalysed by lipid A ethanolaminephosphotransferase: DK60_1928.
  3-Aminopropanal <=> beta-Alanine. 3-Aminopropanal + NAD+ + H2O <=> beta-Alanine + NADH + H+ (R00904, EC 1.2.1.3). Catalysed by aldehyde dehydrogenase (NAD+): aldA, DK60_2702.
  8-Amino-7-(carboxyamino)nonanoate <=> Dethiobiotin. 8-Amino-7-(carboxyamino)nonanoate + ATP <=> Dethiobiotin + ADP + Orthophosphate (R12934, EC 6.3.3.3). Catalysed by dethiobiotin synthetase: bioD.
  D-Glucose 1-phosphate <=> CDP-glucose. CTP + D-Glucose 1-phosphate <=> Diphosphate + CDP-glucose (R00956, EC 2.7.7.33). Catalysed by glucose-1-phosphate cytidylyltransferase: DK60_2167.
  UDP-2-acetamido-2-deoxy-alpha-D-ribo-hex-3-uluronate <=> UDP-2-acetamido-3-amino-2,3-dideoxy-alpha-D-glucuronate. UDP-2-acetamido-2-deoxy-alpha-D-ribo-hex-3-uluronate + L-Glutamate <=> UDP-2-acetamido-3-amino-2,3-dideoxy-alpha-D-glucuronate + 2-Oxoglutarate (R10141, EC 2.6.1.98). Catalysed by UDP-2-acetamido-2-deoxy-ribo-hexuluronate aminotransferase: DK60_1611.
  Decaprenol phosphate + UDP-N-acetyl-D-glucosamine <=> GlcNAc-pyrophosphoryldecaprenol. UDP-N-acetyl-D-glucosamine + Decaprenol phosphate <=> UMP + GlcNAc-pyrophosphoryldecaprenol (R12075, EC 2.7.8.35). Catalysed by UDP-GlcNAc:undecaprenyl-phosphate/decaprenyl-phosphate GlcNAc-1-phosphate transferase: DK60_2156.
  1D-myo-Inositol 3-phosphate <=> myo-Inositol. 1D-myo-Inositol 3-phosphate + H2O <=> myo-Inositol + Orthophosphate (R01187, EC 3.1.3.25). Catalysed by myo-inositol-1(or 4)-monophosphatase: suhB (DK60_1717), DK60_2418, DK60_3085.
  Agmatine <=> Putrescine. Agmatine + H2O <=> Putrescine + Urea (R01157, EC 3.5.3.11). Catalysed by agmatinase: DK60_1936, speB (DK60_853).
  N4-Acetylaminobutanal <=> 4-Acetamidobutanoate. N4-Acetylaminobutanal + NAD+ + H2O <=> 4-Acetamidobutanoate + NADH + H+ (R05050, EC 1.2.1.3). Catalysed by aldehyde dehydrogenase (NAD+): aldA, DK60_2702.
  6-Phospho-D-gluconate <=> 2-Dehydro-3-deoxy-6-phospho-D-gluconate. 6-Phospho-D-gluconate <=> 2-Dehydro-3-deoxy-6-phospho-D-gluconate + H2O (R02036, EC 4.2.1.12). Catalysed by phosphogluconate dehydratase: edd (DK60_2474).
  2-Oxo-2,3-dihydrofuran-5-acetate <=> 3-Oxoadipate. 2-Oxo-2,3-dihydrofuran-5-acetate + H2O <=> 3-Oxoadipate (R02991, EC 3.1.1.24). Catalysed by 3-oxoadipate enol-lactonase: pcaD (DK60_2351).
  1-Acyl-sn-glycerol 3-phosphate <=> Phosphatidate. Phosphatidate + CoA <=> 1-Acyl-sn-glycerol 3-phosphate + Acyl-CoA (R02241, EC 2.3.1.51). Catalysed by 1-acyl-sn-glycerol-3-phosphate acyltransferase: DK60_1971.
  (S)-1-Pyrroline-5-carboxylate <=> L-Proline. L-Proline + NAD+ <=> (S)-1-Pyrroline-5-carboxylate + NADH + H+ (R01248, EC 1.5.1.2). Catalysed by pyrroline-5-carboxylate reductase: proC.
  3-(Methylthio)propanoyl-CoA <=> 3-(Methylthio)acryloyl-CoA. 3-(Methylthio)propanoyl-CoA + Acceptor <=> 3-(Methylthio)acryloyl-CoA + Reduced acceptor (R11130, EC 1.3.99.41). Catalysed by 3-(methylsulfanyl)propanoyl-CoA dehydrogenase: DK60_2490, DK60_497.
  Prephenate <=> 3-(4-Hydroxyphenyl)pyruvate. Prephenate + NAD+ <=> 3-(4-Hydroxyphenyl)pyruvate + CO2 + NADH + H+ (R01728, EC 1.3.1.12). Catalysed by cyclohexadieny/prephenate dehydrogenase: DK60_1966.
  L-Arogenate <=> L-Tyrosine. L-Arogenate + NAD+ <=> L-Tyrosine + CO2 + NADH + H+ (R00732, EC 1.3.1.43). Catalysed by cyclohexadieny/prephenate dehydrogenase: DK60_1966.
  L-Arogenate <=> L-Phenylalanine. L-Arogenate <=> L-Phenylalanine + H2O + CO2 (R00691, EC 4.2.1.51). Catalysed by prephenate dehydratase: DK60_147.
  GDP-4-amino-4,6-dideoxy-alpha-D-mannose <=> GDP-N-formyl-alpha-D-perosamine. 10-Formyltetrahydrofolate + GDP-4-amino-4,6-dideoxy-alpha-D-mannose <=> Tetrahydrofolate + GDP-N-formyl-alpha-D-perosamine (R12790, EC 2.1.2.14). Catalysed by GDP-perosamine N-formyltransferase: DK60_600.
  Nitrate <=> Nitrite. Nitrate + Hydroquinone <=> Nitrite + Quinone + H2O (R09497, EC 1.7.5.1). Catalysed by nitrate reductase / nitrite oxidoreductase, alpha subunit: DK60_3167; nitrate reductase / nitrite oxidoreductase, beta subunit: narH; nitrate reductase gamma subunit: narI.
  D-Glucose 1-phosphate <=> D-Glucose 6-phosphate (R08639, EC 5.4.2.2). Catalysed by phosphoglucomutase: pgm.
  Thiosulfate <=> Tetrathionate. 2 Thiosulfate + 2 Ferricytochrome c <=> Tetrathionate + 2 Ferrocytochrome c (R00029, EC 1.8.2.2). Catalysed by thiosulfate dehydrogenase: DK60_2079.
  GDP-4-dehydro-6-deoxy-D-mannose <=> GDP-L-fucose. GDP-L-fucose + NADP+ <=> GDP-4-dehydro-6-deoxy-D-mannose + NADPH + H+ (R05692, EC 1.1.1.271). Catalysed by GDP-L-fucose synthase: ger1 (DK60_2145).
  Hexadecanoic acid <=> Palmitoyl-CoA. ATP + Hexadecanoic acid + CoA <=> AMP + Palmitoyl-CoA + Diphosphate (R01280, EC 6.2.1.3). Catalysed by long-chain-fatty-acid---CoA ligase: DK60_388.
  Ubiquinone + NADH + H+ => Ubiquinol + NAD+. Ubiquinone + NADH + H+ + 4 H+ <=> Ubiquinol + NAD+ + 4 H+ (R11945, EC 7.1.1.2). Catalysed by NADH-quinone oxidoreductase subunit A: DK60_866; NADH-quinone oxidoreductase subunit B: DK60_867; NADH-quinone oxidoreductase subunit C: nqo5 (DK60_868); NADH-quinone oxidoreductase subunit D: nuoD (DK60_869); NADH-quinone oxidoreductase subunit E: nuoE (DK60_870); NADH-quinone oxidoreductase subunit F: nuoF (DK60_871); NADH-quinone oxidoreductase subunit G: nuoG (DK60_872); NADH-quinone oxidoreductase subunit H: DK60_873; NADH-quinone oxidoreductase subunit I: DK60_874; NADH-quinone oxidoreductase subunit J: DK60_875; NADH-quinone oxidoreductase subunit K: DK60_876; NADH-quinone oxidoreductase subunit L: DK60_877; NADH-quinone oxidoreductase subunit M: DK60_878; NADH-quinone oxidoreductase subunit N: DK60_879.
  D-Ribose 5-phosphate <=> 5-Phospho-alpha-D-ribose 1-diphosphate. ATP + D-Ribose 5-phosphate <=> AMP + 5-Phospho-alpha-D-ribose 1-diphosphate (R01049, EC 2.7.6.1). Catalysed by ribose-phosphate pyrophosphokinase: prs (DK60_1549).
  2-Oxoadipate <=> Glutaryl-CoA. 2-Oxoadipate + CoA + NAD+ <=> Glutaryl-CoA + CO2 + NADH + H+ (R01933, EC 1.2.1.-). Catalysed by dihydrolipoyl dehydrogenase: lpdA; 2-oxoglutarate dehydrogenase E2 component (dihydrolipoamide succinyltransferase): sucB.
  Malonyl-[acyl-carrier protein] + Hexadecanoyl-[acp] <=> 3-Oxostearoyl-[acp]. Hexadecanoyl-[acp] + Malonyl-[acyl-carrier protein] <=> 3-Oxostearoyl-[acp] + Acyl-carrier protein + CO2 (R07762, EC 2.3.1.179, 2.3.1.41). Catalysed by 3-oxoacyl-[acyl-carrier-protein] synthase I: DK60_99; 3-oxoacyl-[acyl-carrier-protein] synthase II: fabF, DK60_912, DK60_913.
  3-Oxostearoyl-[acp] <=> (3R)-3-Hydroxyoctadecanoyl-[acyl-carrier protein]. 3-Oxostearoyl-[acp] + NADPH + H+ <=> (3R)-3-Hydroxyoctadecanoyl-[acyl-carrier protein] + NADP+ (R07763, EC 1.1.1.100). Catalysed by 3-oxoacyl-[acyl-carrier protein] reductase: DK60_2018, DK60_2122, DK60_2471, DK60_2701, DK60_2921, fabG.
  (3R)-3-Hydroxyoctadecanoyl-[acyl-carrier protein] <=> (2E)-Octadecenoyl-[acp]. (3R)-3-Hydroxyoctadecanoyl-[acyl-carrier protein] <=> (2E)-Octadecenoyl-[acp] + H2O (R07764, EC 2.3.1.-, 4.2.1.-). Catalysed by 3-hydroxyacyl-[acyl-carrier-protein] dehydratase: fabZ.
  (2E)-Octadecenoyl-[acp] <=> Octadecanoyl-[acyl-carrier protein]. (2E)-Octadecenoyl-[acp] + NADH + H+ <=> Octadecanoyl-[acyl-carrier protein] + NAD+ (R07765, EC 1.3.1.9). Catalysed by enoyl-[acyl-carrier protein] reductase I: DK60_504, DK60_98.
  Retinol <=> Retinal. Retinol + NAD+ <=> Retinal + NADH + H+ (R02124, EC 1.1.1.1). Catalysed by alcohol dehydrogenase: DK60_2432, DK60_911; S-(hydroxymethyl)glutathione dehydrogenase / alcohol dehydrogenase: DK60_235; alcohol dehydrogenase, propanol-preferring: DK60_1113, DK60_304.
  CoA <=> Acyl-carrier protein. CoA + Apo-[acyl-carrier protein] <=> Adenosine 3',5'-bisphosphate + Acyl-carrier protein (R01625, EC 2.7.8.7). Catalysed by holo-[acyl-carrier protein] synthase: acpS (DK60_731); enterobactin synthetase component D / holo-[acyl-carrier protein] synthase: DK60_2900.
  Pantetheine 4'-phosphate <=> Dephospho-CoA. Dephospho-CoA + H2O <=> Pantetheine 4'-phosphate + AMP (R03036, EC 3.6.1.9). Catalysed by nucleoside triphosphate diphosphatase: DK60_1118.
  Acetoacetyl-CoA <=> Acetoacetate. ATP + Acetoacetate + CoA <=> AMP + Diphosphate + Acetoacetyl-CoA (R01357, EC 6.2.1.16). Catalysed by acetoacetyl-CoA synthetase: DK60_131.
  Acetoacetyl-CoA <=> (S)-3-Hydroxybutanoyl-CoA. (S)-3-Hydroxybutanoyl-CoA + NADP+ <=> Acetoacetyl-CoA + NADPH + H+ (R01976, EC 1.1.1.157). Catalysed by 3-hydroxybutyryl-CoA dehydrogenase: DK60_1946, DK60_2767, DK60_3098.
  (S)-3-Hydroxybutanoyl-CoA <=> (R)-3-Hydroxybutanoyl-CoA (R03276, EC 5.1.2.3). Catalysed by 3-hydroxyacyl-CoA dehydrogenase / enoyl-CoA hydratase / 3-hydroxybutyryl-CoA epimerase: DK60_2488.
  3-Oxopropanoate <=> beta-Alanine. L-Alanine + 3-Oxopropanoate <=> Pyruvate + beta-Alanine (R00907, EC 2.6.1.18). Catalysed by beta-alanine--pyruvate transaminase: DK60_2616.
  Propanoyl-CoA <=> Enzyme N6-(S-propyldihydrolipoyl)lysine. Propanoyl-CoA + Enzyme N6-(dihydrolipoyl)lysine <=> CoA + Enzyme N6-(S-propyldihydrolipoyl)lysine (R10998, EC 2.3.1.168). Catalysed by 2-oxoisovalerate dehydrogenase E2 component (dihydrolipoyl transacylase): bkdB.
  Fumarate <=> L-Aspartate. L-Aspartate <=> Fumarate + Ammonia (R00490, EC 4.3.1.1). Catalysed by aspartate ammonia-lyase: DK60_1937.
  L-Glutamate <=> L-Glutamine. L-Glutamine + H2O <=> L-Glutamate + Ammonia (R00256, EC 3.5.1.2, 6.3.5.5). Catalysed by glutaminase: glsA (DK60_2069); carbamoyl-phosphate synthase large subunit: carB; carbamoyl-phosphate synthase small subunit: carA; phosphoribosylformylglycinamidine synthase subunit PurQ / glutaminase: purQ.
  L-Glutamate <=> D-Glutamate (R00260, EC 5.1.1.3). Catalysed by glutamate racemase: murI (DK60_1240).
  2-Oxoglutarate <=> L-Glutamate. 2 L-Glutamate + NADP+ <=> L-Glutamine + 2-Oxoglutarate + NADPH + H+ (R00114, EC 1.4.1.13). Catalysed by glutamate synthase (NADPH) large chain: DK60_2941; glutamate synthase (NADPH) small chain: gltD.
  L-Glutamate <=> (S)-1-Pyrroline-5-carboxylate. (S)-1-Pyrroline-5-carboxylate + NAD+ + 2 H2O <=> L-Glutamate + NADH + H+ (R00707, EC 1.2.1.88). Catalysed by RHH-type transcriptional regulator, proline utilization regulon repressor / proline dehydrogenase / delta 1-pyrroline-5-carboxylate dehydrogenase: DK60_2422.
  Glyoxylate <=> Glycolate. Glycolate + NADP+ <=> Glyoxylate + NADPH + H+ (R00465, EC 1.1.1.79). Catalysed by glyoxylate/hydroxypyruvate reductase: DK60_118.
  (4R)-4-Hydroxy-2-oxoglutarate <=> L-erythro-4-Hydroxyglutamate. L-erythro-4-Hydroxyglutamate + 2-Oxoglutarate <=> (4R)-4-Hydroxy-2-oxoglutarate + L-Glutamate (R05052, EC 2.6.1.1). Catalysed by aspartate aminotransferase: DK60_1519.
  L-erythro-4-Hydroxyglutamate <=> L-1-Pyrroline-3-hydroxy-5-carboxylate. L-1-Pyrroline-3-hydroxy-5-carboxylate + NAD+ + 2 H2O <=> L-erythro-4-Hydroxyglutamate + NADH + H+ (R04444, EC 1.2.1.88). Catalysed by RHH-type transcriptional regulator, proline utilization regulon repressor / proline dehydrogenase / delta 1-pyrroline-5-carboxylate dehydrogenase: DK60_2422.
  L-erythro-4-Hydroxyglutamate <=> L-1-Pyrroline-3-hydroxy-5-carboxylate. L-1-Pyrroline-3-hydroxy-5-carboxylate + NADP+ + 2 H2O <=> L-erythro-4-Hydroxyglutamate + NADPH + H+ (R04445, EC 1.2.1.88). Catalysed by RHH-type transcriptional regulator, proline utilization regulon repressor / proline dehydrogenase / delta 1-pyrroline-5-carboxylate dehydrogenase: DK60_2422.
  L-erythro-4-Hydroxyglutamate <=> L-4-Hydroxyglutamate semialdehyde. L-erythro-4-Hydroxyglutamate + NADH + H+ <=> L-4-Hydroxyglutamate semialdehyde + NAD+ + H2O (R05051, EC 1.2.1.88). Catalysed by RHH-type transcriptional regulator, proline utilization regulon repressor / proline dehydrogenase / delta 1-pyrroline-5-carboxylate dehydrogenase: DK60_2422.
  (4R)-4-Hydroxy-2-oxoglutarate <=> L-erythro-4-Hydroxyglutamate. D-Aspartate + (4R)-4-Hydroxy-2-oxoglutarate <=> Oxaloacetate + L-erythro-4-Hydroxyglutamate (R05053, EC 2.6.1.21). Catalysed by D-alanine transaminase: DK60_2625.
  Glyoxylate <=> Glycolate. Glycolate + Acceptor <=> Glyoxylate + Reduced acceptor (R00476, EC 1.1.99.14). Catalysed by glycolate dehydrogenase FAD-linked subunit: DK60_3054; glycolate dehydrogenase FAD-binding subunit: DK60_3055; glycolate dehydrogenase iron-sulfur subunit: DK60_3056.
  Pyridoxine <=> Pyridoxine phosphate. ATP + Pyridoxine <=> ADP + Pyridoxine phosphate (R01909, EC 2.7.1.35). Catalysed by pyridoxine kinase: DK60_1819.
  Glycine <=> L-Threonine. L-Threonine <=> Glycine + Acetaldehyde (R00751, EC 4.1.2.48). Catalysed by threonine aldolase: psald (DK60_2940).
  Pyruvate <=> (S)-Lactate. (S)-Lactate + 2 Ferricytochrome c <=> Pyruvate + 2 Ferrocytochrome c + 2 H+ (R00196, EC 1.1.2.3). Catalysed by L-lactate dehydrogenase (cytochrome): DK60_2610.
  Acetate <=> Acetyl adenylate. ATP + Acetate <=> Diphosphate + Acetyl adenylate (R00316, EC 6.2.1.1). Catalysed by acetyl-CoA synthetase: acs, DK60_2177.
  Acetyl adenylate <=> Acetyl-CoA. Acetyl adenylate + CoA <=> AMP + Acetyl-CoA (R00236, EC 6.2.1.1). Catalysed by acetyl-CoA synthetase: acs, DK60_2177.
  Acetaldehyde <=> Acetate. Acetaldehyde + NAD+ + H2O <=> Acetate + NADH + H+ (R00710, EC 1.2.1.3). Catalysed by aldehyde dehydrogenase (NAD+): aldA, DK60_2702.
  Acetaldehyde <=> Acetate. Acetaldehyde + NADP+ + H2O <=> Acetate + NADPH + H+ (R00711, EC 1.2.1.-). Catalysed by aldehyde dehydrogenase: acoD (DK60_303).
  alpha-D-Ribose 1-methylphosphonate 5-triphosphate <=> alpha-D-Ribose 1-methylphosphonate 5-phosphate. alpha-D-Ribose 1-methylphosphonate 5-triphosphate + H2O <=> alpha-D-Ribose 1-methylphosphonate 5-phosphate + Diphosphate (R10186, EC 3.6.1.63). Catalysed by alpha-D-ribose 1-methylphosphonate 5-triphosphate diphosphatase: phnM (DK60_920).
  alpha-D-Ribose 1,2-cyclic phosphate 5-phosphate <=> D-Ribose 1,5-bisphosphate. alpha-D-Ribose 1,2-cyclic phosphate 5-phosphate + H2O <=> D-Ribose 1,5-bisphosphate (R10205, EC 3.1.4.55). Catalysed by phosphoribosyl 1,2-cyclic phosphate phosphodiesterase: DK60_1051.
  D-Ribose 1,5-bisphosphate <=> 5-Phospho-alpha-D-ribose 1-diphosphate. D-Ribose 1,5-bisphosphate + ATP <=> 5-Phospho-alpha-D-ribose 1-diphosphate + ADP (R06836, EC 2.7.4.23). Catalysed by ribose 1,5-bisphosphokinase: phnN (DK60_1154).
  (S)-Lactate <=> Lactoyl-CoA. Lactoyl-CoA + Propanoate <=> (S)-Lactate + Propanoyl-CoA (R01449, EC 2.8.3.1). Catalysed by propionate CoA-transferase: DK60_2023.
  Pyruvate <=> (R)-Lactate. (R)-Lactate + 2 Ferricytochrome c <=> Pyruvate + 2 Ferrocytochrome c + 2 H+ (R00197, EC 1.1.2.4). Catalysed by D-lactate dehydrogenase (cytochrome): DK60_1441.
  Pyruvate <=> Acetyl-CoA. Pyruvate + CoA + NAD+ <=> Acetyl-CoA + CO2 + NADH + H+ (R00209, EC 1.2.1.104). Catalysed by pyruvate dehydrogenase E1 component subunit alpha: pdhA (DK60_1181); pyruvate dehydrogenase E1 component subunit beta: DK60_1180; dihydrolipoyl dehydrogenase: lpdA; pyruvate dehydrogenase E2 component (dihydrolipoyllysine-residue acetyltransferase): DK60_1179, DK60_2924.
  Pyruvate <=> L-Cysteine. L-Cysteine + H2O <=> Hydrogen sulfide + Pyruvate + Ammonia (R00782, EC 4.4.1.13). Catalysed by cysteine-S-conjugate beta-lyase: metC.
  L-Cystine <=> Thiocysteine. L-Cystine + H2O <=> Pyruvate + Ammonia + Thiocysteine (R02408, EC 4.4.1.13). Catalysed by cysteine-S-conjugate beta-lyase: metC.
  L-Cysteate <=> 3-Sulfopyruvate. L-Cysteate + 2-Oxoglutarate <=> 3-Sulfopyruvate + L-Glutamate (R02433, EC 2.6.1.1). Catalysed by aspartate aminotransferase: DK60_1519.
  Pyruvate <=> D-Alanine. D-Alanine + 2-Oxoglutarate <=> Pyruvate + D-Glutamate (R01148, EC 2.6.1.21). Catalysed by D-alanine transaminase: DK60_2625.
  D-Alanine <=> D-Alanyl-D-alanine. ATP + 2 D-Alanine <=> ADP + Orthophosphate + D-Alanyl-D-alanine (R01150, EC 6.3.2.4). Catalysed by D-alanine-D-alanine ligase: ddlA (DK60_1311), DK60_1458.
  Pyruvate <=> D-Alanine. D-Amino acid + Pyruvate <=> 2-Oxo acid + D-Alanine (R01344, EC 2.6.1.21). Catalysed by D-alanine transaminase: DK60_2625.
  Pyruvate <=> Mercaptopyruvate. Mercaptopyruvate + Thioredoxin <=> Hydrogen sulfide + Pyruvate + Thioredoxin disulfide (R03105, EC 2.8.1.2). Catalysed by thiosulfate/3-mercaptopyruvate sulfurtransferase: DK60_1107.
  3-Sulfinylpyruvate <=> 3-Sulfino-L-alanine. 3-Sulfino-L-alanine + 2-Oxoglutarate <=> 3-Sulfinylpyruvate + L-Glutamate (R02619, EC 2.6.1.1). Catalysed by aspartate aminotransferase: DK60_1519.
  L-Cysteine + [Enzyme]-cysteine <=> [Enzyme]-S-sulfanylcysteine. [Enzyme]-cysteine + L-Cysteine <=> [Enzyme]-S-sulfanylcysteine + L-Alanine (R07460, EC 2.8.1.7). Catalysed by cysteine desulfurase: DK60_983.
  Mercaptopyruvate <=> L-Cysteine. L-Cysteine + 2-Oxoglutarate <=> Mercaptopyruvate + Glutamate (R00896, EC 2.6.1.1). Catalysed by aspartate aminotransferase: DK60_1519.
  Phosphoenolpyruvate <=> Pyruvate. Nucleoside triphosphate + Pyruvate <=> NDP + Phosphoenolpyruvate (R02320, EC 2.7.1.40). Catalysed by pyruvate kinase: pyk.
  Glyoxylate <=> Glycolate. Glycolate + NAD+ <=> Glyoxylate + NADH + H+ (R00717, EC 1.1.1.26). Catalysed by glyoxylate reductase: DK60_105.
  2-Oxoglutarate <=> Succinyl-CoA. 2-Oxoglutarate + CoA + NAD+ <=> Succinyl-CoA + CO2 + NADH + H+ (R08549, EC 1.2.1.105). Catalysed by 2-oxoglutarate dehydrogenase E1 component: sucA; dihydrolipoyl dehydrogenase: lpdA; 2-oxoglutarate dehydrogenase E2 component (dihydrolipoamide succinyltransferase): sucB.
  D-Glutamate <=> D-Glutamine. D-Glutamine + H2O <=> D-Glutamate + Ammonia (R01579, EC 3.5.1.2). Catalysed by glutaminase: glsA; phosphoribosylformylglycinamidine synthase subunit PurQ / glutaminase: purQ.
  (3S)-Citramalyl-CoA <=> (S)-2-Methylmalate. Succinyl-CoA + (S)-2-Methylmalate <=> Succinate + (3S)-Citramalyl-CoA (R03154, EC 2.8.3.22). Catalysed by itaconate CoA-transferase: DK60_3042.
  Succinate semialdehyde <=> 2,4-Dihydroxyhept-2-enedioate. Succinate semialdehyde + Pyruvate <=> 2,4-Dihydroxyhept-2-enedioate (R01647, EC 4.1.2.52). Catalysed by 4-hydroxy-2-oxoheptanedioate aldolase: hpaI (DK60_2841), DK60_905.
  2-Hydroxy-6-oxoocta-2,4,7-trienoate <=> 3-Vinylcatechol. 3-Vinylcatechol + Oxygen <=> 2-Hydroxy-6-oxoocta-2,4,7-trienoate (R05404, EC 1.13.11.2). Catalysed by catechol 2,3-dioxygenase: DK60_907.
